Transport in Carnobacterium maltaromaticum (part 2 of 2)
Subsystem of Carnobacterium_maltaromaticum_S42_bc37_testmultiplegenomes (TheMEMOLab/SalmonMicrobialGenomeAtlas_SMGA), a genome-scale metabolic model of Carnobacterium maltaromaticum. It holds 121 reactions and 241 genes.
The model file names no subsystems; reactions are grouped by the subsystem or pathway that their identifiers have in BiGG, VMH, KEGG or MetaCyc, so a group may be only a fragment of its pathway.

reaction | equation | compartment | EC | gene rule | PMID
R_rxn05211: Transport of citrate extracellular | Citrate [extracellular space] + H+ [extracellular space] ⇌ H+ [cytosol] + Citrate [cytosol] | several | 2.A.1.6.- | Carnobacterium_maltaromaticum_S42_bc37__testmultiplegenomes.RAST.CDS.34 or Carnobacterium_maltaromaticum_S42_bc37__testmultiplegenomes.RAST.CDS.33 | -
R_rxn05217: TRANS RXNBWI 115637cemaizeexpL ASPARTATE | L-Aspartate [extracellular space] + H+ [extracellular space] ⇌ H+ [cytosol] + L-Aspartate [cytosol] | several | - | unknown gene | -
R_rxn05219: nonpolar amino acid transporting ATPase | ATP [cytosol] + H2O [cytosol] + L-Methionine [extracellular space] → ADP [cytosol] + Phosphate [cytosol] + H+ [cytosol] + L-Methionine [cytosol] | several | 3.6.3.22 | ((Carnobacterium_maltaromaticum_S42_bc37__testmultiplegenomes.RAST.CDS.1148 or Carnobacterium_maltaromaticum_S42_bc37__testmultiplegenomes.RAST.CDS.3273 or Carnobacterium_maltaromaticum_S42_bc37__testmultiplegenomes.RAST.CDS.1147) and (Carnobacterium_maltaromaticum_S42_bc37__testmultiplegenomes.RAST.CDS.1149 or Carnobacterium_maltaromaticum_S42_bc37__testmultiplegenomes.RAST.CDS.211 or Carnobacterium_maltaromaticum_S42_bc37__testmultiplegenomes.RAST.CDS.3274)) or (Carnobacterium_maltaromaticum_S42_bc37__testmultiplegenomes.RAST.CDS.1146 or Carnobacterium_maltaromaticum_S42_bc37__testmultiplegenomes.RAST.CDS.3272) | -
R_rxn09672: TRANS RXNBWI 115637cemaizeexpMET | H+ [extracellular space] + L-Methionine [extracellular space] ⇌ H+ [cytosol] + L-Methionine [cytosol] | several | - | unknown gene | -
R_rxn05223: Biotin ABC transporter | ATP [cytosol] + H2O [cytosol] + Biotin [extracellular space] → ADP [cytosol] + Phosphate [cytosol] + H+ [cytosol] + Biotin [cytosol] | several | - | Carnobacterium_maltaromaticum_S42_bc37__testmultiplegenomes.RAST.CDS.3751 | -
R_rxn09693: Biotin uptake | Biotin [extracellular space] + H+ [extracellular space] ⇌ H+ [cytosol] + Biotin [cytosol] | several | - | unknown gene | -
R_rxn05226: D glucose transport via PEP Pyr PTS | D-Glucose [extracellular space] + Phosphoenolpyruvate [cytosol] → Pyruvate [cytosol] + D-Glucose 6-phosphate [cytosol] | several | - | Carnobacterium_maltaromaticum_S42_bc37__testmultiplegenomes.RAST.CDS.2704 or (Carnobacterium_maltaromaticum_S42_bc37__testmultiplegenomes.RAST.CDS.451 or Carnobacterium_maltaromaticum_S42_bc37__testmultiplegenomes.RAST.CDS.450) or (Carnobacterium_maltaromaticum_S42_bc37__testmultiplegenomes.RAST.CDS.288 or Carnobacterium_maltaromaticum_S42_bc37__testmultiplegenomes.RAST.CDS.287 or Carnobacterium_maltaromaticum_S42_bc37__testmultiplegenomes.RAST.CDS.86 or Carnobacterium_maltaromaticum_S42_bc37__testmultiplegenomes.RAST.CDS.884 or Carnobacterium_maltaromaticum_S42_bc37__testmultiplegenomes.RAST.CDS.3547) or Carnobacterium_maltaromaticum_S42_bc37__testmultiplegenomes.RAST.CDS.2705 or (Carnobacterium_maltaromaticum_S42_bc37__testmultiplegenomes.RAST.CDS.451 or Carnobacterium_maltaromaticum_S42_bc37__testmultiplegenomes.RAST.CDS.450) | -
R_rxn05255: folate transport via proton simport | Folate [extracellular space] + H+ [extracellular space] ⇌ H+ [cytosol] + Folate [cytosol] | several | - | unknown gene | -
R_rxn05299: TRANS RXNBWI 115637cemaizeexpHIS | H+ [extracellular space] + L-Histidine [extracellular space] ⇌ H+ [cytosol] + L-Histidine [cytosol] | several | - | unknown gene | -
R_rxn05300: TRANS RXNBWI 115637cemaizeexpTHR | H+ [extracellular space] + L-Threonine [extracellular space] ⇌ H+ [cytosol] + L-Threonine [cytosol] | several | - | unknown gene | -
R_rxn05301: TRANS RXNBWI 115637cemaizeexpTYR | H+ [extracellular space] + L-Tyrosine [extracellular space] ⇌ H+ [cytosol] + L-Tyrosine [cytosol] | several | 2.A.3.1.- | unknown gene | -
R_rxn05303: TRANS RXNBWI 115637cemaizeexpARG | L-Arginine [extracellular space] + H+ [extracellular space] ⇌ H+ [cytosol] + L-Arginine [cytosol] | several | - | unknown gene | -
R_rxn08153: arginineornithine antiporter periplasm | L-Arginine [extracellular space] + Ornithine [cytosol] ⇌ Ornithine [extracellular space] + L-Arginine [cytosol] | several | - | Carnobacterium_maltaromaticum_S42_bc37__testmultiplegenomes.RAST.CDS.337 or Carnobacterium_maltaromaticum_S42_bc37__testmultiplegenomes.RAST.CDS.338 or Carnobacterium_maltaromaticum_S42_bc37__testmultiplegenomes.RAST.CDS.1139 | -
R_rxn05305: L lysine transport out via proton antiport reversible | H+ [extracellular space] + L-Lysine [cytosol] ⇌ H+ [cytosol] + L-Lysine [extracellular space] | several | - | unknown gene | -
R_rxn05306: TRANS RXNBWI 115637cemaizeexpPHE | H+ [extracellular space] + L-Phenylalanine [extracellular space] ⇌ H+ [cytosol] + L-Phenylalanine [cytosol] | several | 2.A.3.1.- | unknown gene | -
R_rxn05307: TRANS RXNBWI 115637cemaizeexpSER | H+ [extracellular space] + L-Serine [extracellular space] ⇌ H+ [cytosol] + L-Serine [cytosol] | several | 2.A.42.-.- | unknown gene | -
R_rxn05308: Pantothenate reversible transport via proton symport | H+ [extracellular space] + pnto_R [extracellular space] ⇌ H+ [cytosol] + pnto_R [cytosol] | several | - | unknown gene | -
R_rxn05310: Nicotinate transport Plasma membrane | Nicotinate [extracellular space] ⇌ Nicotinate [cytosol] | several | - | unknown gene | -
R_rxn05319: TRANS RXNBWI 115401cemaizeexpOH | H2O [extracellular space] ⇌ H2O [cytosol] | several | - | Carnobacterium_maltaromaticum_S42_bc37__testmultiplegenomes.RAST.CDS.462 | -
R_rxn05466: TRANS RXN 173ce | Ammonium [extracellular space] ⇌ Ammonium [cytosol] | several | - | Carnobacterium_maltaromaticum_S42_bc37__testmultiplegenomes.RAST.CDS.2654 or Carnobacterium_maltaromaticum_S42_bc37__testmultiplegenomes.RAST.CDS.2653 | -
R_rxn05467: CO2 transporter via diffusion | CO2 [extracellular space] ⇌ CO2 [cytosol] | several | - | unknown gene | -
R_rxn05468: TRANS RXNAVI 26568ce | O2 [extracellular space] → O2 [cytosol] | several | - | unknown gene | -
R_rxn05496: TRANS RXNBWI 115637cemaizeexpL ALPHA ALANINE | L-Alanine [extracellular space] + H+ [extracellular space] ⇌ H+ [cytosol] + L-Alanine [cytosol] | several | - | unknown gene | -
R_rxn05499: Transport of arabinose low affinity extracellular | D Arabinose [extracellular space] → D Arabinose [cytosol] | several | - | unknown gene | -
R_rxn05504: arsenobetaine transport in via ABC system | ATP [cytosol] + H2O [cytosol] + ARSENOBETAINE C5H11AsO2 [extracellular space] → ADP [cytosol] + Phosphate [cytosol] + H+ [cytosol] + ARSENOBETAINE C5H11AsO2 [cytosol] | several | - | (Carnobacterium_maltaromaticum_S42_bc37__testmultiplegenomes.RAST.CDS.1678 or Carnobacterium_maltaromaticum_S42_bc37__testmultiplegenomes.RAST.CDS.1211 or Carnobacterium_maltaromaticum_S42_bc37__testmultiplegenomes.RAST.CDS.1212) and (Carnobacterium_maltaromaticum_S42_bc37__testmultiplegenomes.RAST.CDS.1676 or Carnobacterium_maltaromaticum_S42_bc37__testmultiplegenomes.RAST.CDS.1210 or Carnobacterium_maltaromaticum_S42_bc37__testmultiplegenomes.RAST.CDS.1677) and (Carnobacterium_maltaromaticum_S42_bc37__testmultiplegenomes.RAST.CDS.1674 or Carnobacterium_maltaromaticum_S42_bc37__testmultiplegenomes.RAST.CDS.1210 or Carnobacterium_maltaromaticum_S42_bc37__testmultiplegenomes.RAST.CDS.1675) | -
R_rxn05508: TRANS RXNBWI 115637cemaizeexpASN | L-Asparagine [extracellular space] + H+ [extracellular space] ⇌ H+ [cytosol] + L-Asparagine [cytosol] | several | - | unknown gene | -
R_rxn05514: calcium transport inout via proton antiporter | H+ [cytosol] + Calcium [extracellular space] → H+ [extracellular space] + Calcium [cytosol] | several | 2.A.19.-.- | unknown gene | -
R_rxn05516: Cadmium translocating P type ATPase | ATP [cytosol] + H2O [cytosol] + Cadmium [cytosol] → ADP [cytosol] + Phosphate [cytosol] + H+ [cytosol] + Cadmium [extracellular space] | several | 3.6.3.3, 3.6.3.46, 3.A.3.-.- | Carnobacterium_maltaromaticum_S42_bc37__testmultiplegenomes.RAST.CDS.825 or Carnobacterium_maltaromaticum_S42_bc37__testmultiplegenomes.RAST.CDS.845 or Carnobacterium_maltaromaticum_S42_bc37__testmultiplegenomes.RAST.CDS.1686 or Carnobacterium_maltaromaticum_S42_bc37__testmultiplegenomes.RAST.CDS.844 or Carnobacterium_maltaromaticum_S42_bc37__testmultiplegenomes.RAST.CDS.826 or Carnobacterium_maltaromaticum_S42_bc37__testmultiplegenomes.RAST.CDS.4100 or Carnobacterium_maltaromaticum_S42_bc37__testmultiplegenomes.RAST.CDS.3656 or Carnobacterium_maltaromaticum_S42_bc37__testmultiplegenomes.RAST.CDS.3655 or Carnobacterium_maltaromaticum_S42_bc37__testmultiplegenomes.RAST.CDS.1687 or Carnobacterium_maltaromaticum_S42_bc37__testmultiplegenomes.RAST.CDS.2802 | -
R_rxn05551: ethanolamine transport inout via proton symport | Ethanolamine [extracellular space] + H+ [extracellular space] ⇌ H+ [cytosol] + Ethanolamine [cytosol] | several | 2.A.3.5.- | Carnobacterium_maltaromaticum_S42_bc37__testmultiplegenomes.RAST.CDS.556 | -
R_rxn05571: D gluconate transport via proton symport reversible | D-Gluconate [extracellular space] + H+ [extracellular space] ⇌ H+ [cytosol] + D-Gluconate [cytosol] | several | - | Carnobacterium_maltaromaticum_S42_bc37__testmultiplegenomes.RAST.CDS.707 or Carnobacterium_maltaromaticum_S42_bc37__testmultiplegenomes.RAST.CDS.706 or Carnobacterium_maltaromaticum_S42_bc37__testmultiplegenomes.RAST.CDS.708 | -
R_rxn05582: TRANS RXNBWI 115637cemaizeexpGLY | Glycine [extracellular space] + H+ [extracellular space] ⇌ H+ [cytosol] + Glycine [cytosol] | several | 2.A.3.1.- | unknown gene | -
R_rxn05605: Maltose permease MAL31 | H+ [extracellular space] + L-Malate [extracellular space] ⇌ H+ [cytosol] + L-Malate [cytosol] | several | 2.A.56.-.- | Carnobacterium_maltaromaticum_S42_bc37__testmultiplegenomes.RAST.CDS.34 or Carnobacterium_maltaromaticum_S42_bc37__testmultiplegenomes.RAST.CDS.33 | -
R_rxn05613: L methionine S oxide transport via ABC system | ATP [cytosol] + H2O [cytosol] + L-Methionine Sulfoxide [extracellular space] → ADP [cytosol] + Phosphate [cytosol] + H+ [cytosol] + L-Methionine Sulfoxide [cytosol] | several | - | (Carnobacterium_maltaromaticum_S42_bc37__testmultiplegenomes.RAST.CDS.1149 or Carnobacterium_maltaromaticum_S42_bc37__testmultiplegenomes.RAST.CDS.3274 or Carnobacterium_maltaromaticum_S42_bc37__testmultiplegenomes.RAST.CDS.211) and (Carnobacterium_maltaromaticum_S42_bc37__testmultiplegenomes.RAST.CDS.1148 or Carnobacterium_maltaromaticum_S42_bc37__testmultiplegenomes.RAST.CDS.3273 or Carnobacterium_maltaromaticum_S42_bc37__testmultiplegenomes.RAST.CDS.1147) | -
R_rxn05614: L methionine R oxide transport via ABC system | ATP [cytosol] + H2O [cytosol] + L-methionine-R-sulfoxide [extracellular space] → ADP [cytosol] + Phosphate [cytosol] + H+ [cytosol] + L-methionine-R-sulfoxide [cytosol] | several | - | (Carnobacterium_maltaromaticum_S42_bc37__testmultiplegenomes.RAST.CDS.1149 or Carnobacterium_maltaromaticum_S42_bc37__testmultiplegenomes.RAST.CDS.211 or Carnobacterium_maltaromaticum_S42_bc37__testmultiplegenomes.RAST.CDS.3274) and (Carnobacterium_maltaromaticum_S42_bc37__testmultiplegenomes.RAST.CDS.1148 or Carnobacterium_maltaromaticum_S42_bc37__testmultiplegenomes.RAST.CDS.3273 or Carnobacterium_maltaromaticum_S42_bc37__testmultiplegenomes.RAST.CDS.1147) | -
R_rxn05618: manganese transport in via proton symport | H+ [extracellular space] + Manganese [extracellular space] → H+ [cytosol] + Manganese [cytosol] | several | 2.A.55.-.- | Carnobacterium_maltaromaticum_S42_bc37__testmultiplegenomes.RAST.CDS.1945 | -
R_rxn05638: TRANS RXNBWI 115637cemaizeexpPRO | H+ [extracellular space] + L-Proline [extracellular space] ⇌ H+ [cytosol] + L-Proline [cytosol] | several | - | unknown gene | -
R_rxn05645: riboflavin transport in via proton symport | H+ [extracellular space] + Riboflavin [extracellular space] ⇌ H+ [cytosol] + Riboflavin [cytosol] | several | - | Carnobacterium_maltaromaticum_S42_bc37__testmultiplegenomes.RAST.CDS.1805 | -
R_rxn05651: sulfate transport in via proton symport | H+ [extracellular space] + Sulfate [extracellular space] ⇌ H+ [cytosol] + Sulfate [cytosol] | several | 2.A.53.-.- | Carnobacterium_maltaromaticum_S42_bc37__testmultiplegenomes.RAST.CDS.1930 | -
R_rxn05663: TRANS RXNBWI 115637cemaizeexpTRP | H+ [extracellular space] + L-Tryptophan [extracellular space] ⇌ H+ [cytosol] + L-Tryptophan [cytosol] | several | 2.A.3.1.- | unknown gene | -
R_rxn05667: TRANS RXN4LZ 7041ce | Urea [extracellular space] ⇌ Urea [cytosol] | several | - | Carnobacterium_maltaromaticum_S42_bc37__testmultiplegenomes.RAST.CDS.1126 | -
R_rxn05682: allantoin transport in via proton symport | Allantoin [extracellular space] + H+ [extracellular space] ⇌ H+ [cytosol] + Allantoin [cytosol] | several | - | Carnobacterium_maltaromaticum_S42_bc37__testmultiplegenomes.RAST.CDS.234 | -
R_rxn07917: 1 2 diacylglycerol transport via flipping periplasm to cytoplasm n C18 0 | 1,2-Diacyl-sn-glycerol (dioctadecanoyl, n-C18:0) [extracellular space] → 1,2-Diacyl-sn-glycerol (dioctadecanoyl, n-C18:0) [cytosol] | several | - | unknown gene | -
R_rxn08192: ABC 5 RXNcp | ATP [cytosol] + H2O [cytosol] + Cob(I)alamin [extracellular space] ⇌ ADP [cytosol] + Phosphate [cytosol] + H+ [cytosol] + Cob(I)alamin [cytosol] | several | 3.6.3.33 | unknown gene | -
R_rxn08233: Chlorideproton antiport | H+ [cytosol] + 2 Chloride [extracellular space] → H+ [extracellular space] + 2 Chloride [cytosol] | several | - | unknown gene | -
R_rxn08241: cobalt Co plus 2 transport via diffusion extracellular to periplasm | Co2+ [cytosol] ⇌ Co2+ [extracellular space] | several | - | Carnobacterium_maltaromaticum_S42_bc37__testmultiplegenomes.RAST.CDS.2483 or Carnobacterium_maltaromaticum_S42_bc37__testmultiplegenomes.RAST.CDS.2482 or Carnobacterium_maltaromaticum_S42_bc37__testmultiplegenomes.RAST.CDS.3895 or Carnobacterium_maltaromaticum_S42_bc37__testmultiplegenomes.RAST.CDS.127 | -
R_rxn08428: ethanol transport via diffusion extracellular to periplasm | Ethanol [cytosol] → Ethanol [extracellular space] | several | - | unknown gene | -
R_rxn08475: iron II transport via diffusion extracellular to periplasm | Fe2+ [cytosol] ⇌ Fe2+ [extracellular space] | several | - | Carnobacterium_maltaromaticum_S42_bc37__testmultiplegenomes.RAST.CDS.2344 | -
R_rxn08691: hydrogen transport via diffusion extracellular to periplasm | Hydrogen [cytosol] ⇌ Hydrogen [extracellular space] | several | - | unknown gene | -
R_rxn08715: Mercury Hg plus 2 ABC transporter periplasm | ATP [cytosol] + H2O [cytosol] + Mercury charged 2 [cytosol] → ADP [cytosol] + Phosphate [cytosol] + H+ [cytosol] + Mercury charged 2 [extracellular space] | several | - | Carnobacterium_maltaromaticum_S42_bc37__testmultiplegenomes.RAST.CDS.2802 or Carnobacterium_maltaromaticum_S42_bc37__testmultiplegenomes.RAST.CDS.1687 or Carnobacterium_maltaromaticum_S42_bc37__testmultiplegenomes.RAST.CDS.3656 or Carnobacterium_maltaromaticum_S42_bc37__testmultiplegenomes.RAST.CDS.3655 or Carnobacterium_maltaromaticum_S42_bc37__testmultiplegenomes.RAST.CDS.1686 or Carnobacterium_maltaromaticum_S42_bc37__testmultiplegenomes.RAST.CDS.844 or Carnobacterium_maltaromaticum_S42_bc37__testmultiplegenomes.RAST.CDS.826 or Carnobacterium_maltaromaticum_S42_bc37__testmultiplegenomes.RAST.CDS.845 or Carnobacterium_maltaromaticum_S42_bc37__testmultiplegenomes.RAST.CDS.4100 or Carnobacterium_maltaromaticum_S42_bc37__testmultiplegenomes.RAST.CDS.825 | -
R_rxn08734: hydrogenase ubiquinone 8 2 protons periplasm | 2 H+ [cytosol] + Hydrogen [cytosol] + Ubiquinone-8 [cytosol] → 2 H+ [extracellular space] + Ubiquinol-8 [cytosol] | several | 1.18.99.1 | Carnobacterium_maltaromaticum_S42_bc37__testmultiplegenomes.RAST.CDS.1069 | -
R_rxn09657: Thiamine transporter | H+ [extracellular space] + Thiamin [extracellular space] ⇌ H+ [cytosol] + Thiamin [cytosol] | several | - | unknown gene | -
R_rxn09690: TRANS RXNBWI 115637cemaizeexpCYS | L-Cysteine [extracellular space] + H+ [extracellular space] ⇌ H+ [cytosol] + L-Cysteine [cytosol] | several | - | unknown gene | -
R_rxn09696: S adenosylmethionine permease SAM3 | S-Adenosyl-L-methionine [extracellular space] + H+ [extracellular space] ⇌ H+ [cytosol] + S-Adenosyl-L-methionine [cytosol] | several | - | unknown gene | -
R_rxn09702: GABA specific permease | 5-Amino-4-oxopentanoate [extracellular space] + H+ [extracellular space] → H+ [cytosol] + 5-Amino-4-oxopentanoate [cytosol] | several | - | unknown gene | -
R_rxn10124: NADH dehydrogenase demethylmenaquinone 8 28 protons | 2.8 H+ [extracellular space] + Nicotinamide adenine dinucleotide [cytosol] + 2-Demethylmenaquinol 8 [cytosol] → 3.8 H+ [cytosol] + Nicotinamide adenine dinucleotide - reduced [cytosol] + 2-Demethylmenaquinone 8 [cytosol] | several | 1.6.5.3 | unknown gene | -
R_rxn10163: Tetradecanoate transport via proton symport | H+ [extracellular space] + Tetradecanoate (n-C14:0) [extracellular space] → H+ [cytosol] + Tetradecanoate (n-C14:0) [cytosol] | several | - | unknown gene | -
R_rxn10344: Lead Pb plus 2 ABC transporter | ATP [cytosol] + H2O [cytosol] + Pb [cytosol] → ADP [cytosol] + Phosphate [cytosol] + H+ [cytosol] + Pb [extracellular space] | several | - | Carnobacterium_maltaromaticum_S42_bc37__testmultiplegenomes.RAST.CDS.844 or Carnobacterium_maltaromaticum_S42_bc37__testmultiplegenomes.RAST.CDS.1686 or Carnobacterium_maltaromaticum_S42_bc37__testmultiplegenomes.RAST.CDS.826 or Carnobacterium_maltaromaticum_S42_bc37__testmultiplegenomes.RAST.CDS.845 or Carnobacterium_maltaromaticum_S42_bc37__testmultiplegenomes.RAST.CDS.4100 or Carnobacterium_maltaromaticum_S42_bc37__testmultiplegenomes.RAST.CDS.825 or Carnobacterium_maltaromaticum_S42_bc37__testmultiplegenomes.RAST.CDS.2802 or Carnobacterium_maltaromaticum_S42_bc37__testmultiplegenomes.RAST.CDS.1687 or Carnobacterium_maltaromaticum_S42_bc37__testmultiplegenomes.RAST.CDS.3656 or Carnobacterium_maltaromaticum_S42_bc37__testmultiplegenomes.RAST.CDS.3655 | -
R_rxn10471: Methane Transport | Methane [extracellular space] ⇌ Methane [cytosol] | several | - | unknown gene | -
R_rxn10570: Methanol diffusion | Methanol [extracellular space] ⇌ Methanol [cytosol] | several | - | unknown gene | -
R_rxn12666: Pyridoxal transport | Pyridoxal [extracellular space] ⇌ Pyridoxal [cytosol] | several | - | unknown gene | -
R_rxn12848: Gly Cys ABC transporters | ATP [cytosol] + H2O [cytosol] + glycys [extracellular space] → ADP [cytosol] + Phosphate [cytosol] + H+ [cytosol] + glycys [cytosol] | several | 3.A.1.5.- | Carnobacterium_maltaromaticum_S42_bc37__testmultiplegenomes.RAST.CDS.2670 or Carnobacterium_maltaromaticum_S42_bc37__testmultiplegenomes.RAST.CDS.2669 | -
R_rxn13778: S Adenosyl L homocysteine transporter | S-Ribosyl-L-homocysteine [cytosol] → S-Ribosyl-L-homocysteine [extracellular space] | several | - | unknown gene | -
R_rxn18575: ATP phosphohydrolase disaccharide importing | ATP [cytosol] + H2O [cytosol] + Sucrose [extracellular space] → ADP [cytosol] + Phosphate [cytosol] + H+ [cytosol] + Sucrose [cytosol] | several | 3.6.3.18 | Carnobacterium_maltaromaticum_S42_bc37__testmultiplegenomes.RAST.CDS.4145 or Carnobacterium_maltaromaticum_S42_bc37__testmultiplegenomes.RAST.CDS.4146 or (Carnobacterium_maltaromaticum_S42_bc37__testmultiplegenomes.RAST.CDS.4144 or Carnobacterium_maltaromaticum_S42_bc37__testmultiplegenomes.RAST.CDS.4143) | -
R_rxn05175: spermidine transport via ABC system | ATP [cytosol] + H2O [cytosol] + Spermidine [extracellular space] → ADP [cytosol] + Phosphate [cytosol] + H+ [cytosol] + Spermidine [cytosol] | several | 3.6.3.31 | (Carnobacterium_maltaromaticum_S42_bc37__testmultiplegenomes.RAST.CDS.4046 or Carnobacterium_maltaromaticum_S42_bc37__testmultiplegenomes.RAST.CDS.4047 or Carnobacterium_maltaromaticum_S42_bc37__testmultiplegenomes.RAST.CDS.478) or (Carnobacterium_maltaromaticum_S42_bc37__testmultiplegenomes.RAST.CDS.4043 or Carnobacterium_maltaromaticum_S42_bc37__testmultiplegenomes.RAST.CDS.479 or Carnobacterium_maltaromaticum_S42_bc37__testmultiplegenomes.RAST.CDS.480 or Carnobacterium_maltaromaticum_S42_bc37__testmultiplegenomes.RAST.CDS.4044) or (Carnobacterium_maltaromaticum_S42_bc37__testmultiplegenomes.RAST.CDS.4045 or Carnobacterium_maltaromaticum_S42_bc37__testmultiplegenomes.RAST.CDS.476) or (Carnobacterium_maltaromaticum_S42_bc37__testmultiplegenomes.RAST.CDS.477 or Carnobacterium_maltaromaticum_S42_bc37__testmultiplegenomes.RAST.CDS.4048) | -
R_rxn05652: spermidine transport in via proton antiport | H+ [extracellular space] + Spermidine [cytosol] ⇌ H+ [cytosol] + Spermidine [extracellular space] | several | - | unknown gene | -
R_rxn05206: TRANS RXN 187ce | Potassium [cytosol] → Potassium [extracellular space] | several | 1.A.1.-.- | Carnobacterium_maltaromaticum_S42_bc37__testmultiplegenomes.RAST.CDS.2541 | -
R_rxn05595: TRANS RXN 3ce | H+ [extracellular space] + Potassium [extracellular space] ⇌ H+ [cytosol] + Potassium [cytosol] | several | 2.A.37.-.- | Carnobacterium_maltaromaticum_S42_bc37__testmultiplegenomes.RAST.CDS.3426 | -
R_rxn08762: K plus importing ATPase | ATP [cytosol] + H2O [cytosol] + Potassium [extracellular space] → ADP [cytosol] + Phosphate [cytosol] + H+ [cytosol] + Potassium [cytosol] | several | 3.6.3.10, 3.6.3.12, 7.2.2.d | (Carnobacterium_maltaromaticum_S42_bc37__testmultiplegenomes.RAST.CDS.813 or Carnobacterium_maltaromaticum_S42_bc37__testmultiplegenomes.RAST.CDS.812) or Carnobacterium_maltaromaticum_S42_bc37__testmultiplegenomes.RAST.CDS.814 or Carnobacterium_maltaromaticum_S42_bc37__testmultiplegenomes.RAST.CDS.810 | -
R_rxn05297: TRANS RXNBWI 115637cemaizeexpGLT | H+ [cytosol] + L-Glutamate [cytosol] → L-Glutamate [extracellular space] + H+ [extracellular space] | several | - | unknown gene | -
R_rxn05298: Na plus glutamate symport | L-Glutamate [extracellular space] + Sodium [extracellular space] ⇌ L-Glutamate [cytosol] + Sodium [cytosol] | several | - | Carnobacterium_maltaromaticum_S42_bc37__testmultiplegenomes.RAST.CDS.1029 or Carnobacterium_maltaromaticum_S42_bc37__testmultiplegenomes.RAST.CDS.1028 or Carnobacterium_maltaromaticum_S42_bc37__testmultiplegenomes.RAST.CDS.1265 | -
R_rxn08628: TRANS RXN 261cp | L-Glutamate [extracellular space] + 4-Aminobutanoate [cytosol] ⇌ 4-Aminobutanoate [extracellular space] + L-Glutamate [cytosol] | several | - | Carnobacterium_maltaromaticum_S42_bc37__testmultiplegenomes.RAST.CDS.430 or Carnobacterium_maltaromaticum_S42_bc37__testmultiplegenomes.RAST.CDS.4185 or Carnobacterium_maltaromaticum_S42_bc37__testmultiplegenomes.RAST.CDS.4184 or Carnobacterium_maltaromaticum_S42_bc37__testmultiplegenomes.RAST.CDS.431 | -
R_rxn05528: Copper transporting ATPase | ATP [cytosol] + H2O [cytosol] + Copper [cytosol] → ADP [cytosol] + Phosphate [cytosol] + H+ [cytosol] + Copper [extracellular space] | several | 3.6.3.-, 3.6.3.4, 3.A.3.-.- | Carnobacterium_maltaromaticum_S42_bc37__testmultiplegenomes.RAST.CDS.825 or Carnobacterium_maltaromaticum_S42_bc37__testmultiplegenomes.RAST.CDS.4100 or Carnobacterium_maltaromaticum_S42_bc37__testmultiplegenomes.RAST.CDS.845 or Carnobacterium_maltaromaticum_S42_bc37__testmultiplegenomes.RAST.CDS.1686 or Carnobacterium_maltaromaticum_S42_bc37__testmultiplegenomes.RAST.CDS.844 or Carnobacterium_maltaromaticum_S42_bc37__testmultiplegenomes.RAST.CDS.826 or Carnobacterium_maltaromaticum_S42_bc37__testmultiplegenomes.RAST.CDS.3655 or Carnobacterium_maltaromaticum_S42_bc37__testmultiplegenomes.RAST.CDS.3656 or Carnobacterium_maltaromaticum_S42_bc37__testmultiplegenomes.RAST.CDS.1687 or Carnobacterium_maltaromaticum_S42_bc37__testmultiplegenomes.RAST.CDS.2802 | -
R_rxn10481: Copper transport via ABC system | ATP [cytosol] + H2O [cytosol] + Copper [extracellular space] → ADP [cytosol] + Phosphate [cytosol] + H+ [cytosol] + Copper [cytosol] | several | - | Carnobacterium_maltaromaticum_S42_bc37__testmultiplegenomes.RAST.CDS.825 or Carnobacterium_maltaromaticum_S42_bc37__testmultiplegenomes.RAST.CDS.4100 or Carnobacterium_maltaromaticum_S42_bc37__testmultiplegenomes.RAST.CDS.845 or Carnobacterium_maltaromaticum_S42_bc37__testmultiplegenomes.RAST.CDS.844 or Carnobacterium_maltaromaticum_S42_bc37__testmultiplegenomes.RAST.CDS.826 or Carnobacterium_maltaromaticum_S42_bc37__testmultiplegenomes.RAST.CDS.1686 or Carnobacterium_maltaromaticum_S42_bc37__testmultiplegenomes.RAST.CDS.3655 or Carnobacterium_maltaromaticum_S42_bc37__testmultiplegenomes.RAST.CDS.3656 or Carnobacterium_maltaromaticum_S42_bc37__testmultiplegenomes.RAST.CDS.2802 or Carnobacterium_maltaromaticum_S42_bc37__testmultiplegenomes.RAST.CDS.1687 | -
R_rxn05559: formate transport in via proton symport | Formate [extracellular space] + H+ [extracellular space] ⇌ H+ [cytosol] + Formate [cytosol] | several | - | Carnobacterium_maltaromaticum_S42_bc37__testmultiplegenomes.RAST.CDS.3343 | -
R_rxn27362: TRANS RXN 213ce | Oxalate [extracellular space] + Formate [cytosol] ⇌ Formate [extracellular space] + Oxalate [cytosol] | several | - | Carnobacterium_maltaromaticum_S42_bc37__testmultiplegenomes.RAST.CDS.1034 | -
R_rxn05616: TRANS RXN 141ce | Magnesium [cytosol] ⇌ Magnesium [extracellular space] | several | 1.A.35.-.- | Carnobacterium_maltaromaticum_S42_bc37__testmultiplegenomes.RAST.CDS.127 or Carnobacterium_maltaromaticum_S42_bc37__testmultiplegenomes.RAST.CDS.2483 or Carnobacterium_maltaromaticum_S42_bc37__testmultiplegenomes.RAST.CDS.2482 or Carnobacterium_maltaromaticum_S42_bc37__testmultiplegenomes.RAST.CDS.3895 | -
R_rxn08924: Mg2 plus importing ATPase | ATP [cytosol] + H2O [cytosol] + Magnesium [extracellular space] → ADP [cytosol] + Phosphate [cytosol] + H+ [cytosol] + Magnesium [cytosol] | several | 3.6.3.2, 7.2.2.m | unknown gene | -